One subsystem of Eggerthella_lenta_DSM11863 (turnbaughlab/2022_Elenta_metabolicReconstructions), a genome-scale metabolic model of Eggerthella lenta: 14 reactions and 34 genes.

1. O3-Acetyl-L-serine acetate-lyase (adding 3,4-dihydroxypyridin-1-yl)
   3,4-Dihydroxypyridine + O-Acetyl-L-serine <=> 3-(3,4-Dihydroxypyridin-1-yl)-L-alanine + acetate + 2 H+  (cytosol)
   Genes: Eggerthella_lenta_DSM11863.CDS.2704_CDS or Eggerthella_lenta_DSM11863.CDS.2704

2. aspartate kinase, irreversible
   L-aspartate + ATP => 4-Phospho-L-aspartate + ADP  (cytosol)
   Genes: (Eggerthella_lenta_DSM11863.CDS.1426_CDS or Eggerthella_lenta_DSM11863.CDS.1426) or (Eggerthella_lenta_DSM11863.CDS.3110 or Eggerthella_lenta_DSM11863.CDS.3110_CDS)

3. aspartate-semialdehyde dehydrogenase, EC 1.2.1.11
   L-Aspartate 4-semialdehyde + NADP+ + phosphate <=> 4-Phospho-L-aspartate + H+ + NADPH  (cytosol)
   Genes: (Eggerthella_lenta_DSM11863.CDS.1428 or Eggerthella_lenta_DSM11863.CDS.1428_CDS) or (Eggerthella_lenta_DSM11863.CDS.1428 or Eggerthella_lenta_DSM11863.CDS.1428_CDS)

4. choline dehydrogenase, EC 1.1.1, 1.1.1.1
   Choline + NAD+ => betaine aldehyde + H+ + NADH  (cytosol)
   Genes: Eggerthella_lenta_DSM11863.CDS.3035_CDS or Eggerthella_lenta_DSM11863.CDS.3035

5. glycine cleavage complex, EC 2.1.2.10
   S-Aminomethyldihydrolipoylprotein + 5,6,7,8-Tetrahydrofolate => Dihydrolipolprotein + 5,10-Methylenetetrahydrofolate + Ammonium  (cytosol)
   Genes: Eggerthella_lenta_DSM11863.CDS.50 or Eggerthella_lenta_DSM11863.CDS.50_CDS

6. Glycine Hydroxymethyltransferase, Reversible, EC 2.1.2.1
   L-serine + 5,6,7,8-Tetrahydrofolate <=> Glycine + H2O + 5,10-Methylenetetrahydrofolate  (cytosol)
   Genes: Eggerthella_lenta_DSM11863.CDS.2144_CDS or Eggerthella_lenta_DSM11863.CDS.2144

7. Threonine Aldolase
   L-threonine <=> acetaldehyde + Glycine  (cytosol)
   Genes: Eggerthella_lenta_DSM11863.CDS.2111_CDS or Eggerthella_lenta_DSM11863.CDS.2111

8. homoserine dehydrogenase (NADH)
   L-homoserine + NAD+ <=> L-Aspartate 4-semialdehyde + H+ + NADH  (cytosol)
   Genes: (Eggerthella_lenta_DSM11863.CDS.1235_CDS or Eggerthella_lenta_DSM11863.CDS.1235) or (Eggerthella_lenta_DSM11863.CDS.1235 or Eggerthella_lenta_DSM11863.CDS.1235_CDS)

9. homoserine dehydrogenase (NADPH), EC 1.1.1.3
   L-homoserine + NADP+ <=> L-Aspartate 4-semialdehyde + H+ + NADPH  (cytosol)
   Genes: (Eggerthella_lenta_DSM11863.CDS.1235 or Eggerthella_lenta_DSM11863.CDS.1235_CDS) or (Eggerthella_lenta_DSM11863.CDS.1235 or Eggerthella_lenta_DSM11863.CDS.1235_CDS)

10. homoserine kinase, EC 2.7.1.39
   ATP + L-homoserine => ADP + H+ + O-phosphonato-L-homoserine(2-)  (cytosol)
   Genes: Eggerthella_lenta_DSM11863.CDS.3339_CDS or Eggerthella_lenta_DSM11863.CDS.3339

11. Threonine Synthase, EC 4.2.3.1
   H2O + O-phosphonato-L-homoserine(2-) => phosphate + L-threonine  (cytosol)
   Genes: Eggerthella_lenta_DSM11863.CDS.2960_CDS or Eggerthella_lenta_DSM11863.CDS.2960

12. 3-Phospho-D-glycerateNAD+ 2-oxidoreductase
   3-Phospho-D-glycerate + NAD+ <=> 3-phosphonatooxypyruvate(3-) + H+ + NADH  (cytosol)
   Genes: Eggerthella_lenta_DSM11863.CDS.1422 or Eggerthella_lenta_DSM11863.CDS.1717_CDS or Eggerthella_lenta_DSM11863.CDS.1422_CDS or Eggerthella_lenta_DSM11863.CDS.2198_CDS or Eggerthella_lenta_DSM11863.CDS.2522 or Eggerthella_lenta_DSM11863.CDS.2522_CDS or Eggerthella_lenta_DSM11863.CDS.2198 or Eggerthella_lenta_DSM11863.CDS.1717

13. Phosphoserine Transaminase, EC 2.6.1.52
   3-phosphonatooxypyruvate(3-) + L-glutamate => 2-Oxoglutarate + O-Phospho-L-serine  (cytosol)
   Genes: Eggerthella_lenta_DSM11863.CDS.847_CDS or Eggerthella_lenta_DSM11863.CDS.847

14. Phosphoserine Phosphatase (L-Serine), EC 3.1.3.3
   H2O + O-Phospho-L-serine => phosphate + L-serine  (cytosol)
   Genes: Eggerthella_lenta_DSM11863.CDS.3339_CDS or Eggerthella_lenta_DSM11863.CDS.782_CDS or Eggerthella_lenta_DSM11863.CDS.3339 or Eggerthella_lenta_DSM11863.CDS.782

Subsystem: Glycine, serine, alanine, and threonine metabolism